A KEGG organism pathway
Organism: Buchnera aphidicola G002 (Myzus persicae) (Prokaryotes > Bacteria > Enterobacteria > Buchnera)
The steps and any description are KEGG's general ones. This genome's genes are matched to them by orthology.

Genes
  flie (BUMPG002_CDS00522): Flie [K02408]
  flif (BUMPG002_CDS00521): Flif [K02409]
  flig (BUMPG002_CDS00520): Flig [K02410]
  flih (BUMPG002_CDS00519): Flih [K02411]
  flii (BUMPG002_CDS00518): Flii [K02412; EC 7.4.2.8]
  flij (BUMPG002_CDS00517): Flij [K02413]
  flik (BUMPG002_CDS00515): Flik [K02414]
  flim (BUMPG002_CDS00514): Flim [K02416]
  flip (BUMPG002_CDS00513): Flip [K02419]
  fliq (BUMPG002_CDS00512): Fliq [K02420]
  flir (BUMPG002_CDS00511): Flir [K02421]
  flha (BUMPG002_CDS00353): Flha [K02400]
  flhb (BUMPG002_CDS00354): Flhb [K02401]
  flga (BUMPG002_CDS00261): Flga [K02386]
  flgb (BUMPG002_CDS00260): Flgb [K02387]
  flgc (BUMPG002_CDS00259): Flgc [K02388]
  flgd (BUMPG002_CDS00258): Flgd [K02389]
  flge (BUMPG002_CDS00257): Flge [K02390]
  flgf (BUMPG002_CDS00256): Flgf [K02391]
  flgg (BUMPG002_CDS00255): Flgg [K02392]
  flgh (BUMPG002_CDS00254): Flgh [K02393]
  flgi (BUMPG002_CDS00253): Flgi [K02394]
  flgj (BUMPG002_CDS00252): Flgj [K02395]
  flgk (BUMPG002_CDS00251): Flgk [K02396]
  flgn (BUMPG002_CDS00262): Flgn [K02399]
  rpod (BUMPG002_CDS00536): Rpod [K03086]

The pathway described above: Flagellar assembly - Buchnera aphidicola G002 (Myzus persicae)
KEGG pathway bapg02040
Class: Cellular Processes > Cell motility
